modelPP_SOD (edkerk/pcSecYeastSpecies): Exchange and demand reactions (part 1 of 4)
Organism: Komagataella phaffii GS115
4392 reactions.

Boundary reactions, extracellular, both ways: H2O; D-Glucose; Ammonium; Phosphate; Riboflavin; H+; Thiamine; Oxygen; Sulfate; Fe2+; 4-Aminobenzoate; Biotin; myo-Inositol; potassium; Nicotinate; Sodium; (R)-Pantothenate.
Boundary reactions, extracellular, leaves the system: Trehalose; L-Asparagine; L-Aspartate; FMN; Thiamine diphosphate; Phosphatidylcholine, yeast-specific; Average fatty acid; 1-Acyl-sn-glycerol-3-phosphocholine, yeast-specific; episterol ester, yeast-specific; episterol; ergosterol ester, yeast-specific; Ergosterol; fecosterol ester, yeast-specific; fecosterol; lanosterol ester, yeast-specific; Lanosterol; zymosterol ester, yeast-specific; zymosterol; Thiamin monophosphate; Chitin (monomer); Chitosan; Acetate; sn-glycero-3-Phosphocholine; 1,3-beta-D-Glucan; phosphatidyl-1D-myo-inositol, yeast-specific; sn-Glycero-3-phospho-1-inositol; Allantoin; Nitrate; Sulfur; octadecenoate; Glycerol; D-Sorbitol; D-Mannitol; CO2; D-Lactate; Ethanol; Methanol; Formate; Pyruvate; 2-Hydroxybutyrate; 2-methylbutyl acetate; 2-Methylbutanal; 2-methyl-1-butanol; 2-methylpropanal; 2-Phenylethanol; 3-Carboxy-3-hydroxy-4-methylpentanoate; 3-Methylbutanal; (S)-3-Methyl-2-oxopentanoate; 5-Aminolevulinate; 8-Amino-7-oxononanoate; L-Arabinitol; 4-Aminobutanoate; Acetaldehyde; ethylacetate; acyl carrier protein; Adenine; Adenosine; L-Malate; 2-Oxoglutarate; D-Alanine; L-Alanine; Allantoate; S-Adenosyl-L-methionine; D-Arabinose; L-Arabinose; L-Arginine; BDOH; Choline; Citrate; Carnitine; Cytosine; L-Cysteine; Cytidine; Deoxyadenosine; 7,8-Diaminononanoate; Deoxycytidine; Deoxyguanosine; Deoxyinosine; dTTP; Deoxyuridine; Ethanolamine; D-Fructose; Fumarate; D-Galactose; D-Glucosamine 6-phosphate; Glycolaldehyde; L-Glutamine; L-Glutamate; Glyoxylate; Glycine; Biomass; Guanosine; Oxidized glutathione; Reduced glutathione; Guanine; Hexadecanoate; Hexadecenoate; L-Histidine; Hypoxanthine; Isoamyl acetate; Isoamyl alcohol; isobutyl acetate; Isobutyl alcohol; Indole-3-acetaldehyde; L-Isoleucine; Indole-3-ethanol; Inosine; L-Leucine; L-Lactate; L-Lysine; Maltose; D-Mannose; Melibiose; L-Methionine; S-Methyl-L-methionine; NADP; N,N-bisformyl-dityrosine; Nicotinamide D-ribonucleotide; Oxaloacetate; octadecanoate; octadecadienoate; Ornithine; Phenylacetaldehyde; Adenosine 3',5'-bisphosphate; Phenethyl acetate; D-Phenylalanine; L-Phenylalanine; L-Proline; Putrescine; L-Sorbitol; L-Serine; Sulfite; Spermidine; Spermine; L-Sorbose; Succinate; Sucrose; Taurine; Thymidine; L-Threonine; Thymine; L-Tryptophan; tetradecanoate; L-Tyrosine; Uracil; Urea; Uridine; L-Valine; Xanthine; Xanthosine.
Boundary reactions, extracellular, leaves the system: D-Xylose; Xylitol; Pectin; D-Galacturonate; D-Arabitol; fab; rol; L-rhamnose; PAS_chr1_SOD_folding.
Boundary reactions, cytoplasm, leaves the system: FACOAE140_no_1_fwd_complex; FACOAL260_no_1_fwd_complex; FACOAL260_no_2_fwd_complex; FACOAL260_no_3_fwd_complex; DAGL_PP_no_1_fwd_complex; DAGL_PP_no_2_fwd_complex; MIPCS124_SC_no_1_fwd_complex; MIPCS126_SC_no_1_fwd_complex; MIPCS224_SC_no_1_fwd_complex; MIPCS226_SC_no_1_fwd_complex; MIPCS324_SC_no_1_fwd_complex; MIPCS326_SC_no_1_fwd_complex; NADH2_u6mh_no_1_fwd_complex; NDPK10_no_1_fwd_complex; NDPK10_no_1_rvs_complex; NTP10_no_1_fwd_complex; NTP5_no_1_fwd_complex; NTP7_no_1_fwd_complex; NTP9_no_1_fwd_complex; SPHK21c_no_1_fwd_complex; POLYPPE_no_1_fwd_complex; POLYPPE_no_1_rvs_complex; NDP11_no_1_fwd_complex; PHEPYRAT_no_1_fwd_complex; PHEPYRAT_no_1_rvs_complex; PHEPYRAT_no_2_fwd_complex; PHEPYRAT_no_2_rvs_complex; PHEPYRAT_no_3_fwd_complex; PHEPYRAT_no_3_rvs_complex; PHEPYRAT_no_4_fwd_complex; PHEPYRAT_no_4_rvs_complex; PHEPYRAT_no_5_fwd_complex; PHEPYRAT_no_5_rvs_complex; NDP10_no_1_fwd_complex; MAGL_PP_no_1_fwd_complex; MAGL_PP_no_2_fwd_complex; CERASE116_no_1_fwd_complex; CERASE116_no_2_fwd_complex; CERASE118_no_1_fwd_complex; CERASE118_no_2_fwd_complex; CERASE16d4_no_1_fwd_complex; CERASE16d4_no_2_fwd_complex; CERASE18d4_no_1_fwd_complex; CERASE18d4_no_2_fwd_complex; CERASE124_no_1_fwd_complex; CERASE124_no_2_fwd_complex; CERASE126_no_1_fwd_complex; CERASE126_no_2_fwd_complex; PYDXNDH_no_1_fwd_complex; PYDXNDH_no_2_fwd_complex; NDP12_no_1_fwd_complex; GLCCERS16d4_no_1_fwd_complex; GLCCERS16d8_no_1_fwd_complex; GLCCERS16m9_no_1_fwd_complex; GLCCERS18_no_1_fwd_complex; GLCCERS18d4_no_1_fwd_complex; GLCCERS18d8_no_1_fwd_complex; GLCCERS18m9_no_1_fwd_complex; CERS116_no_1_fwd_complex; CERS118_no_1_fwd_complex; CER4DS16_no_1_fwd_complex; CER4DS18_no_1_fwd_complex; CER4DS2d16_no_1_fwd_complex; CER4DS2d18_no_1_fwd_complex; PYDXS_no_1_fwd_complex; PYDXS_no_2_fwd_complex; TYRPYRAT_no_1_fwd_complex; TYRPYRAT_no_1_rvs_complex; TYRPYRAT_no_2_fwd_complex; TYRPYRAT_no_2_rvs_complex; TYRPYRAT_no_3_fwd_complex; TYRPYRAT_no_3_rvs_complex; TYRPYRAT_no_4_fwd_complex; TYRPYRAT_no_4_rvs_complex; TYRPYRAT_no_5_fwd_complex; TYRPYRAT_no_5_rvs_complex; OPMT1_no_1_fwd_complex; OPMT1_no_2_fwd_complex; OPMT1_no_3_fwd_complex; OPMT1_no_4_fwd_complex; OPMT1_no_5_fwd_complex; OPMT1_no_6_fwd_complex; OPMT2_no_1_fwd_complex; OPMT2_no_2_fwd_complex; OPMT2_no_3_fwd_complex; OPMT2_no_4_fwd_complex; OPMT2_no_5_fwd_complex; OPMT2_no_6_fwd_complex; HCO3DH_no_1_fwd_complex; HCO3DH_no_1_rvs_complex; FACOAL180p_no_1_fwd_complex; FACOAL180p_no_2_fwd_complex; FACOAL181p_no_1_fwd_complex; FACOAL181p_no_2_fwd_complex; FACOAL182p_no_1_fwd_complex; FACOAL182p_no_2_fwd_complex; FACOAL183p_no_1_fwd_complex; FACOAL183p_no_2_fwd_complex; FACOAL240_no_1_fwd_complex; FACOAL240_no_2_fwd_complex; FACOAL240_no_3_fwd_complex; PTE141x_no_1_fwd_complex; PTE161x_no_1_fwd_complex; PTE181x_no_1_fwd_complex; PTE182x_no_1_fwd_complex; PTE183x_no_1_fwd_complex; PTE260x_no_1_fwd_complex; DESAT182_no_1_fwd_complex; POLYPPX_no_1_fwd_complex; CER8DS16_no_1_fwd_complex; CER8DS18_no_1_fwd_complex; CER8DS2d16_no_1_fwd_complex; CER8DS2d18_no_1_fwd_complex; CER9MET16_no_1_fwd_complex; CER9MET18_no_1_fwd_complex; SBPP3er_no_1_fwd_complex; SGPL12_no_1_fwd_complex; HXDCEALR_no_1_fwd_complex; HXDCEALR_no_1_rvs_complex; CERS2d16_no_1_fwd_complex; CERS2d18_no_1_fwd_complex; CERS424_no_1_fwd_complex; CERS426_no_1_fwd_complex; IPC116PLC_PP_no_1_fwd_complex; IPC118PLC_PP_no_1_fwd_complex; IPC424PLC_PP_no_1_fwd_complex; IPC426PLC_PP_no_1_fwd_complex; IPCS116_PP_no_1_fwd_complex; IPCS118_PP_no_1_fwd_complex; IPCS424_PP_no_1_fwd_complex; IPCS426_PP_no_1_fwd_complex; mip2c424plc_pp_no_1_fwd_complex; mip2c426plc_pp_no_1_fwd_complex; mip2cs424_pp_no_1_fwd_complex; mip2cs426_pp_no_1_fwd_complex; mipc424plc_pp_no_1_fwd_complex; mipc426plc_pp_no_1_fwd_complex; MIPCS424_SC_no_1_fwd_complex; MIPCS426_SC_no_1_fwd_complex; DEDOLPP_no_1_fwd_complex; DEDOLPP_no_2_fwd_complex; DEDOLS_no_1_fwd_complex; DEDOLS_no_1_rvs_complex; PI34BP4P_PP_no_1_fwd_complex; PI34BP4P_PP_no_2_fwd_complex; PMI23456PH_no_1_fwd_complex; PMI23456PS_no_1_fwd_complex; PMI12456PH_no_1_fwd_complex; PMI12456PS_no_1_fwd_complex; DPMI2346PH1_no_1_fwd_complex.
Boundary reactions, cytoplasm, leaves the system: DPMI2346PS1_no_1_fwd_complex; DPMI2346PH5_no_1_fwd_complex; DPMI2346PS5_no_1_fwd_complex; DPMI1246PH3_no_1_fwd_complex; DPMI1246PS3_no_1_fwd_complex; DPMI1246PH5_no_1_fwd_complex; DPMI1246PS5_no_1_fwd_complex; AASAD2_no_1_fwd_complex; DESAT18_2_no_1_fwd_complex; G13MTg_no_1_fwd_complex; G13MTg_no_2_fwd_complex; G13MTg_no_3_fwd_complex; G13MTg_no_4_fwd_complex; G16MTg_no_1_fwd_complex; G16MTg_no_2_fwd_complex; G16MTg_no_3_fwd_complex; G16MTg_no_4_fwd_complex; G6PDA_no_1_fwd_complex; HYPOE_no_1_fwd_complex; HYPOE_no_2_fwd_complex; NTP4_no_1_fwd_complex; PYDAMK_no_1_fwd_complex; PYDAMK_no_2_fwd_complex; PYDXK_no_1_fwd_complex; PYDXK_no_2_fwd_complex; PYDXNK_no_1_fwd_complex; PYDXNK_no_2_fwd_complex; ABUTt2r_no_1_fwd_complex; ABUTt2r_no_1_rvs_complex; ABUTt2r_no_2_fwd_complex; ABUTt2r_no_2_rvs_complex; ARAB1D1_no_1_fwd_complex; CERH124_no_1_fwd_complex; CERH126_no_1_fwd_complex; CERS2d24_no_1_fwd_complex; CERS2d26_no_1_fwd_complex; CERS324_no_1_fwd_complex; CERS326_no_1_fwd_complex; CYOR_u6m_no_1_fwd_complex; DNMPPA_no_1_fwd_complex; FACOAL240p_no_1_fwd_complex; FACOAL260p_no_1_fwd_complex; FAO182p_even_even_no_1_fwd_complex; FAO182p_even_even_no_2_fwd_complex; FAO182p_even_even_no_3_fwd_complex; FAO182p_even_even_no_4_fwd_complex; FAO182p_even_even_no_5_fwd_complex; FAO182p_even_odd_no_1_fwd_complex; FAO182p_even_odd_no_2_fwd_complex; FAO182p_even_odd_no_3_fwd_complex; FAO182p_even_odd_no_4_fwd_complex; FAO182p_even_odd_no_5_fwd_complex; FAO182p_odd_odd_no_1_fwd_complex; FAO182p_odd_odd_no_2_fwd_complex; FAO182p_odd_odd_no_3_fwd_complex; FAO182p_odd_odd_no_4_fwd_complex; PDE2_no_1_fwd_complex; pla2_2e_no_1_fwd_complex; pla2_2e_no_2_fwd_complex; SBTD_D2_no_1_fwd_complex; SBTD_L_no_1_fwd_complex; SBTR_no_1_fwd_complex; PDXPHT_no_1_fwd_complex; PDXPHT_no_2_fwd_complex; EPISTESTH_Ppe_no_1_fwd_complex; ERGSTESTH_Ppe_no_1_fwd_complex; FECOSTESTH_Ppe_no_1_fwd_complex; LANOSTESTH_Ppe_no_1_fwd_complex; ZYMSTESTH_Ppe_no_1_fwd_complex; plbpc_ppe2_no_1_fwd_complex; plbpc_ppe2_no_2_fwd_complex; CERS124er_no_1_fwd_complex; CERS124er_no_2_fwd_complex; CERS126er_no_1_fwd_complex; CERS126er_no_2_fwd_complex; CERASE124er_no_1_fwd_complex; CERASE126er_no_1_fwd_complex; CERASE224er_no_1_fwd_complex; CERASE226er_no_1_fwd_complex; PTE12x_no_1_fwd_complex; CERS224er_no_1_fwd_complex; CERS224er_no_2_fwd_complex; CERS226er_no_1_fwd_complex; CERS226er_no_2_fwd_complex; IPC124PLC_PP_no_1_fwd_complex; IPC126PLC_PP_no_1_fwd_complex; IPC224PLC_PP_no_1_fwd_complex; IPC226PLC_PP_no_1_fwd_complex; IPC324PLC_PP_no_1_fwd_complex; IPC326PLC_PP_no_1_fwd_complex; IPCS124_PP_no_1_fwd_complex; IPCS126_PP_no_1_fwd_complex; IPCS224_PP_no_1_fwd_complex; IPCS226_PP_no_1_fwd_complex; IPCS324_PP_no_1_fwd_complex; IPCS326_PP_no_1_fwd_complex; MIP2C124PLC_PP_no_1_fwd_complex; MIP2C126PLC_PP_no_1_fwd_complex; MIP2C224PLC_PP_no_1_fwd_complex; MIP2C226PLC_PP_no_1_fwd_complex; MIP2C324PLC_PP_no_1_fwd_complex; MIP2C326PLC_PP_no_1_fwd_complex; MIP2CS124_PP_no_1_fwd_complex; MIP2CS126_PP_no_1_fwd_complex; MIP2CS224_PP_no_1_fwd_complex; MIP2CS226_PP_no_1_fwd_complex; MIP2CS324_PP_no_1_fwd_complex; MIP2CS326_PP_no_1_fwd_complex; MIPC124PLC_PP_no_1_fwd_complex; MIPC126PLC_PP_no_1_fwd_complex; MIPC224PLC_PP_no_1_fwd_complex; MIPC226PLC_PP_no_1_fwd_complex; MIPC324PLC_PP_no_1_fwd_complex; MIPC326PLC_PP_no_1_fwd_complex; EPISTt_no_1_fwd_complex; EPISTt_no_1_rvs_complex; 13BGHe_no_1_fwd_complex; 13BGHe_no_2_fwd_complex; 4HGLSDm_no_1_fwd_complex; 4HGLSDm_no_1_rvs_complex; 4HTHRS_no_1_fwd_complex; AASAD1_no_1_fwd_complex; ACACT1m_no_1_fwd_complex; ACP1e_no_1_fwd_complex; ACSm_no_1_fwd_complex; ACSp_no_1_fwd_complex; ACt2e_no_1_fwd_complex; ADEt2_no_1_fwd_complex; ADEt2_no_2_fwd_complex; ADK1_no_1_fwd_complex; ADK1_no_1_rvs_complex; ADK3_no_1_fwd_complex; ADK3_no_1_rvs_complex; ADK3m_no_1_fwd_complex; ADK3m_no_1_rvs_complex; ADK4_no_1_fwd_complex; ADK4_no_1_rvs_complex; ADK4m_no_1_fwd_complex; ADK4m_no_1_rvs_complex; ADNt2_no_1_fwd_complex; AHSERL_no_1_fwd_complex; AKGDam_no_1_fwd_complex; AKGDam_no_1_rvs_complex; AKGDam_no_2_fwd_complex; AKGDam_no_2_rvs_complex; AKGDam_no_3_fwd_complex; AKGDam_no_3_rvs_complex; ALAt2r_no_1_fwd_complex; ALAt2r_no_1_rvs_complex; ALAt2r_no_2_fwd_complex.
Boundary reactions, cytoplasm, leaves the system: ALAt2r_no_2_rvs_complex; ALAt2r_no_3_fwd_complex; ALAt2r_no_3_rvs_complex; ALAt2r_no_4_fwd_complex; ALAt2r_no_4_rvs_complex; ALAt2r_no_5_fwd_complex; ALAt2r_no_5_rvs_complex; ALATA_Lm_no_1_fwd_complex; ALATA_Lm_no_1_rvs_complex; ALDD20xm_no_1_fwd_complex; ALDD20xm_no_2_fwd_complex; ALDD20xm_no_3_fwd_complex; ALDD20xm_no_4_fwd_complex; ALDD20y_no_1_fwd_complex; ALDD20y_no_2_fwd_complex; ALDD20y_no_3_fwd_complex; ALDD20y_no_4_fwd_complex; ALDD20ym_no_1_fwd_complex; ALDD20ym_no_2_fwd_complex; ALDD20ym_no_3_fwd_complex; ALDD20ym_no_4_fwd_complex; ALDD2y_no_1_fwd_complex; ALDD2y_no_2_fwd_complex; ALDD2y_no_3_fwd_complex; ALDD2y_no_4_fwd_complex; ALDD2ym_no_1_fwd_complex; ALDD2ym_no_2_fwd_complex; ALDD2ym_no_3_fwd_complex; ALDD2ym_no_4_fwd_complex; ALLTTti_no_1_fwd_complex; AMETt2_no_1_fwd_complex; AMID_no_1_fwd_complex; AMID_no_2_fwd_complex; AMID2_no_1_fwd_complex; AMPN_no_1_fwd_complex; ARABR_no_1_fwd_complex; ARABR_no_2_fwd_complex; ARGt2r_no_1_fwd_complex; ARGt2r_no_1_rvs_complex; ARGt2r_no_2_fwd_complex; ARGt2r_no_2_rvs_complex; ARMT_no_1_fwd_complex; ASNNe_no_1_fwd_complex; ASNt2r_no_1_fwd_complex; ASNt2r_no_1_rvs_complex; ASNt2r_no_2_fwd_complex; ASNt2r_no_2_rvs_complex; ASNt2r_no_3_fwd_complex; ASNt2r_no_3_rvs_complex; ASNt2r_no_4_fwd_complex; ASNt2r_no_4_rvs_complex; ASPt2r_no_1_fwd_complex; ASPt2r_no_1_rvs_complex; ASPt2r_no_2_fwd_complex; ASPt2r_no_2_rvs_complex; ASPt2r_no_3_fwd_complex; ASPt2r_no_3_rvs_complex; ASPt2r_no_4_fwd_complex; ASPt2r_no_4_rvs_complex; ATHRDHr_no_1_fwd_complex; ATHRDHr_no_1_rvs_complex; ATPATF2_no_1_fwd_complex; ATPATF3_no_1_fwd_complex; ATPH1_no_1_fwd_complex; ATPS_no_1_fwd_complex; ATPS3g_no_1_fwd_complex; ATPtm_H_no_1_fwd_complex; BTNt2i_no_1_fwd_complex; CHLt2_no_1_fwd_complex; CHTNDA_no_1_fwd_complex; CITtbm_no_1_fwd_complex; CITtbm_no_1_rvs_complex; CRNt_no_1_fwd_complex; CRNt_no_1_rvs_complex; CSNt2_no_1_fwd_complex; CSNt2_no_2_fwd_complex; CTPS2_no_1_fwd_complex; CYSt2r_no_1_fwd_complex; CYSt2r_no_1_rvs_complex; CYSt2r_no_2_fwd_complex; CYSt2r_no_2_rvs_complex; CYSt2r_no_3_fwd_complex; CYSt2r_no_3_rvs_complex; CYSTLp_no_1_fwd_complex; CYTDt2_no_1_fwd_complex; DCTPD_no_1_fwd_complex; DCYTD_no_1_fwd_complex; DESAT16_no_1_fwd_complex; DESAT18_no_1_fwd_complex; DHFRim_no_1_fwd_complex; DHPSm_no_1_fwd_complex; DOLK_no_1_fwd_complex; dolpmmer_no_1_fwd_complex; dolpmmer_no_2_fwd_complex; dolpmmer_no_3_fwd_complex; DPGM_no_1_fwd_complex; DPGM_no_1_rvs_complex; DPRm_no_1_fwd_complex; DRBK_no_1_fwd_complex; DROPPRy_no_1_fwd_complex; DRTPPD_no_1_fwd_complex; DXHPScm_no_1_fwd_complex; EHGLATm_no_1_fwd_complex; EHGLATp_no_1_fwd_complex; ERGSTt_no_1_fwd_complex; ERGSTt_no_1_rvs_complex; FA141COAabcp_no_1_fwd_complex; FA141COAabcp_no_2_fwd_complex; FA161COAabcp_no_1_fwd_complex; FA161COAabcp_no_2_fwd_complex; FACOAL100p_no_1_fwd_complex; FACOAL120p_no_1_fwd_complex; FACOAL140_no_1_fwd_complex; FACOAL140p_no_1_fwd_complex; FACOAL141_no_1_fwd_complex; FACOAL141p_no_1_fwd_complex; FACOAL160p_no_1_fwd_complex; FACOAL161_no_1_fwd_complex; FACOAL161p_no_1_fwd_complex; FACOAL80p_no_1_fwd_complex; FAO141p_even_no_1_fwd_complex; FAO141p_even_no_2_fwd_complex; FAO141p_even_no_3_fwd_complex; FAO141p_even_no_4_fwd_complex; FAO141p_even_no_5_fwd_complex; FAO141p_odd_no_1_fwd_complex; FAO141p_odd_no_2_fwd_complex; FAO141p_odd_no_3_fwd_complex; FAO141p_odd_no_4_fwd_complex; FAO161p_even_no_1_fwd_complex; FAO161p_even_no_2_fwd_complex; FAO161p_even_no_3_fwd_complex; FAO161p_even_no_4_fwd_complex; FAO161p_even_no_5_fwd_complex; FAO161p_odd_no_1_fwd_complex; FAO161p_odd_no_2_fwd_complex; FAO161p_odd_no_3_fwd_complex; FAO161p_odd_no_4_fwd_complex; FAO181p_even_no_1_fwd_complex; FAO181p_even_no_2_fwd_complex; FAO181p_even_no_3_fwd_complex; FAO181p_even_no_4_fwd_complex; FAO181p_even_no_5_fwd_complex; FAO181p_odd_no_1_fwd_complex; FAO181p_odd_no_2_fwd_complex; FAO181p_odd_no_3_fwd_complex; FAO181p_odd_no_4_fwd_complex; FBA2_no_1_fwd_complex; FBA2_no_1_rvs_complex; FBA3_no_1_fwd_complex.
Boundary reactions, cytoplasm, leaves the system: FBA3_no_1_rvs_complex; FOLD3m_no_1_fwd_complex; FRDcm_no_1_fwd_complex; FRUt2_no_1_fwd_complex; G12MT1g_no_1_fwd_complex; G12MT1g_no_2_fwd_complex; G12MT1g_no_3_fwd_complex; G12MT1g_no_4_fwd_complex; G12MT2g_no_1_fwd_complex; G12MT2g_no_2_fwd_complex; G12MT2g_no_3_fwd_complex; G12MT2g_no_4_fwd_complex; G3PCt_no_1_fwd_complex; G3PCt_no_1_rvs_complex; G5SD2_no_1_fwd_complex; G6PI_no_1_fwd_complex; G6PI_no_1_rvs_complex; G6PI_no_2_fwd_complex; G6PI_no_2_rvs_complex; GALt2_no_1_fwd_complex; GALt2_no_2_fwd_complex; GCC2am_no_1_fwd_complex; GCC2am_no_1_rvs_complex; GCC2am_no_2_fwd_complex; GCC2am_no_2_rvs_complex; GCC2am_no_3_fwd_complex; GCC2am_no_3_rvs_complex; GCC2am_no_4_fwd_complex; GCC2am_no_4_rvs_complex; GCC2cm_no_1_fwd_complex; GCC2cm_no_1_rvs_complex; GCC2cm_no_2_fwd_complex; GCC2cm_no_2_rvs_complex; GCC2cm_no_3_fwd_complex; GCC2cm_no_3_rvs_complex; GCC2cm_no_4_fwd_complex; GCC2cm_no_4_rvs_complex; GK2_no_1_fwd_complex; GK2_no_1_rvs_complex; GLCt1_no_1_fwd_complex; GLCt1_no_2_fwd_complex; GLNt2r_no_1_fwd_complex; GLNt2r_no_1_rvs_complex; GLNt2r_no_2_fwd_complex; GLNt2r_no_2_rvs_complex; GLNt2r_no_3_fwd_complex; GLNt2r_no_3_rvs_complex; GLNt2r_no_4_fwd_complex; GLNt2r_no_4_rvs_complex; GLUK_no_1_fwd_complex; GLUt2r_no_1_fwd_complex; GLUt2r_no_1_rvs_complex; GLUt2r_no_2_fwd_complex; GLUt2r_no_2_rvs_complex; GLUt2r_no_3_fwd_complex; GLUt2r_no_3_rvs_complex; GLUt2r_no_4_fwd_complex; GLUt2r_no_4_rvs_complex; GLUt2r_no_5_fwd_complex; GLUt2r_no_5_rvs_complex; GLYCLm_no_1_fwd_complex; GLYCLm_no_2_fwd_complex; GLYCLm_no_3_fwd_complex; GLYCLm_no_4_fwd_complex; GLYOXm_no_1_fwd_complex; GLYt2r_no_1_fwd_complex; GLYt2r_no_1_rvs_complex; GLYt2r_no_2_fwd_complex; GLYt2r_no_2_rvs_complex; GLYt2r_no_3_fwd_complex; GLYt2r_no_3_rvs_complex; GLYt2r_no_4_fwd_complex; GLYt2r_no_4_rvs_complex; GLYt2r_no_5_fwd_complex; GLYt2r_no_5_rvs_complex; GTHP_no_1_fwd_complex; GTHP_no_1_rvs_complex; GTHP_no_2_fwd_complex; GTHP_no_2_rvs_complex; GTHRDt2_no_1_fwd_complex; GTMLT_no_1_fwd_complex; GUAt2r_no_1_fwd_complex; GUAt2r_no_1_rvs_complex; GUAt2r_no_2_fwd_complex; GUAt2r_no_2_rvs_complex; HCITSn_no_1_fwd_complex; HICITDm_no_1_fwd_complex; HICITDm_no_1_rvs_complex; HISt2r_no_1_fwd_complex; HISt2r_no_1_rvs_complex; HISt2r_no_2_fwd_complex; HISt2r_no_2_rvs_complex; HISt2r_no_3_fwd_complex; HISt2r_no_3_rvs_complex; HMGCOASm_no_1_fwd_complex; HMGCOASm_no_1_rvs_complex; HMPK1_no_1_fwd_complex; HMPK1_no_2_fwd_complex; HPROb_no_1_fwd_complex; HPROxm_no_1_fwd_complex; HPROym_no_1_fwd_complex; ICDHxm_no_1_fwd_complex; ICDHym_no_1_fwd_complex; ICDHyp_no_1_fwd_complex; ILEt2r_no_1_fwd_complex; ILEt2r_no_1_rvs_complex; ILEt2r_no_2_fwd_complex; ILEt2r_no_2_rvs_complex; ILETAm_no_1_fwd_complex; ILETAm_no_1_rvs_complex; INDPYRD_no_1_fwd_complex; INDPYRD_no_1_rvs_complex; INDPYRD_no_2_fwd_complex; INDPYRD_no_2_rvs_complex; INSTt2_no_1_fwd_complex; IPPSm_no_1_fwd_complex; ITCOALm_no_1_fwd_complex; ITCOALm_no_1_rvs_complex; LEUt2r_no_1_fwd_complex; LEUt2r_no_1_rvs_complex; LEUt2r_no_2_fwd_complex; LEUt2r_no_2_rvs_complex; LEUt2r_no_3_fwd_complex; LEUt2r_no_3_rvs_complex; LEUTAm_no_1_fwd_complex; LEUTAm_no_1_rvs_complex; L_LACt2r_no_1_fwd_complex; LSERDHr_no_1_fwd_complex; LSERDHr_no_1_rvs_complex; LYSt2r_no_1_fwd_complex; LYSt2r_no_1_rvs_complex; LYSt2r_no_2_fwd_complex; LYSt2r_no_2_rvs_complex; MALTt2_no_1_fwd_complex; MANt2_no_1_fwd_complex; ME2m_no_1_fwd_complex; METt2r_no_1_fwd_complex; METt2r_no_1_rvs_complex; METt2r_no_2_fwd_complex; METt2r_no_2_rvs_complex; METt2r_no_3_fwd_complex; METt2r_no_3_rvs_complex; METt2r_no_4_fwd_complex; METt2r_no_4_rvs_complex; METt2r_no_5_fwd_complex; METt2r_no_5_rvs_complex; METt2r_no_6_fwd_complex; METt2r_no_6_rvs_complex; METt2r_no_7_fwd_complex; METt2r_no_7_rvs_complex.
Boundary reactions, cytoplasm, leaves the system: MEVK2_no_1_fwd_complex; MEVK3_no_1_fwd_complex; MEVK4_no_1_fwd_complex; MHPGLUT_no_1_fwd_complex; MI1345PKn_no_1_fwd_complex; MI1456PKn_no_1_fwd_complex; MI145P6Kn_no_1_fwd_complex; MI145PKn_no_1_fwd_complex; MMETt2_no_1_fwd_complex; MTAP_no_1_fwd_complex; MTHFC_no_1_fwd_complex; MTHFC_no_1_rvs_complex; MTHFCm_no_1_fwd_complex; MTHFCm_no_1_rvs_complex; NADH2_u6cm_no_1_fwd_complex; NADH2_u6m_no_1_fwd_complex; NADH2_u6m_no_2_fwd_complex; NAt3_1_no_1_fwd_complex; NAt3_1_no_1_rvs_complex; NDP1_no_1_fwd_complex; NDP3g_no_1_fwd_complex; NDPK9_no_1_fwd_complex; NDPK9_no_1_rvs_complex; NNDPRm_no_1_fwd_complex; NNMT_no_1_fwd_complex; NTD2_no_1_fwd_complex; NTRLASE2_no_1_fwd_complex; NTRLASE2_no_2_fwd_complex; NTRLASE2_no_3_fwd_complex; NTRLASE3_no_1_fwd_complex; NTRLASE3_no_2_fwd_complex; NTRLASE3_no_3_fwd_complex; OHPBAT_no_1_fwd_complex; OHPBAT_no_1_rvs_complex; OMCDCm_no_1_fwd_complex; ORNt2r_no_1_fwd_complex; ORNt2r_no_1_rvs_complex; ORNt2r_no_2_fwd_complex; ORNt2r_no_2_rvs_complex; OXO2Ctm_no_1_fwd_complex; OXO2Ctm_no_1_rvs_complex; P5CR_no_1_fwd_complex; PDE3_no_1_fwd_complex; PDE5_no_1_fwd_complex; PDX5PO_no_1_fwd_complex; PDX5PO_no_1_rvs_complex; pepat_no_1_fwd_complex; pepat_no_2_fwd_complex; PFK_2_no_1_fwd_complex; PFK_3_no_1_fwd_complex; PHEt2r_no_1_fwd_complex; PHEt2r_no_1_rvs_complex; PHEt2r_no_2_fwd_complex; PHEt2r_no_2_rvs_complex; PIt2m_no_1_fwd_complex; PIt2m_no_1_rvs_complex; PMI12346PH_no_1_fwd_complex; PMI1346PH_no_1_fwd_complex; PNTOt2_no_1_fwd_complex; PNTOt2_no_1_rvs_complex; POLYAO_no_1_fwd_complex; POLYAO2_no_1_fwd_complex; PPNCL2_no_1_fwd_complex; PROt2r_no_1_fwd_complex; PROt2r_no_1_rvs_complex; PROt2r_no_2_fwd_complex; PROt2r_no_2_rvs_complex; PROt2r_no_3_fwd_complex; PROt2r_no_3_rvs_complex; PSPHPL_no_1_fwd_complex; PTE2x_no_1_fwd_complex; PUNP1m_no_1_fwd_complex; PUNP1m_no_1_rvs_complex; PUNP3m_no_1_fwd_complex; PUNP3m_no_1_rvs_complex; PUNP7_no_1_fwd_complex; PUNP7_no_1_rvs_complex; PYAM5PO_no_1_fwd_complex; PYDXNO_no_1_fwd_complex; PYDXO_no_1_fwd_complex; PYR5CDm_no_1_fwd_complex; PYRt2_no_1_fwd_complex; RBFKm_no_1_fwd_complex; RNDR1n_no_1_fwd_complex; RNDR1n_no_2_fwd_complex; RNDR2n_no_1_fwd_complex; RNDR2n_no_2_fwd_complex; RNDR3n_no_1_fwd_complex; RNDR3n_no_2_fwd_complex; RNDR4n_no_1_fwd_complex; RNDR4n_no_2_fwd_complex; RNMK_no_1_fwd_complex; RNTR1_no_1_fwd_complex; RNTR2_no_1_fwd_complex; RNTR3_no_1_fwd_complex; RNTR4_no_1_fwd_complex; SERt2r_no_1_fwd_complex; SERt2r_no_1_rvs_complex; SERt2r_no_2_fwd_complex; SERt2r_no_2_rvs_complex; SERt2r_no_3_fwd_complex; SERt2r_no_3_rvs_complex; SERt2r_no_4_fwd_complex; SERt2r_no_4_rvs_complex; SERt2r_no_5_fwd_complex; SERt2r_no_5_rvs_complex; SLFAT_no_1_fwd_complex; SLFAT_no_1_rvs_complex; SPHPL_no_1_fwd_complex; SUCD2_u6m_no_1_fwd_complex; SUCD2_u6m_no_1_rvs_complex; THIORDXi_no_1_fwd_complex; THIORDXi_no_2_fwd_complex; THMDPe_no_1_fwd_complex; THMPe_no_1_fwd_complex; THMt2_no_1_fwd_complex; THRA2i_no_1_fwd_complex; THRD_Lm_no_1_fwd_complex; THRt2r_no_1_fwd_complex; THRt2r_no_1_rvs_complex; THRt2r_no_2_fwd_complex; THRt2r_no_2_rvs_complex; THRt2r_no_3_fwd_complex; THRt2r_no_3_rvs_complex; TMDPP_no_1_fwd_complex; TMDPP_no_1_rvs_complex; TMDPPK_no_1_fwd_complex; TRDRm_no_1_fwd_complex; TRDRm_no_2_fwd_complex; TRPt2r_no_1_fwd_complex; TRPt2r_no_1_rvs_complex; TRPt2r_no_2_fwd_complex; TRPt2r_no_2_rvs_complex; TRPTA_no_1_fwd_complex; TRPTA_no_1_rvs_complex; TRPTA_no_2_fwd_complex; TRPTA_no_2_rvs_complex; TYRt2r_no_1_fwd_complex; TYRt2r_no_1_rvs_complex; TYRt2r_no_2_fwd_complex; TYRt2r_no_2_rvs_complex; udpg4e_no_1_fwd_complex; udpg4e_no_1_rvs_complex; UMPKn_no_1_fwd_complex; UMPKn_no_1_rvs_complex; URAt2_no_1_fwd_complex; UREA2t2_no_1_fwd_complex; UREA2t2_no_1_rvs_complex; URIDK2rn_no_1_fwd_complex; URIDK2rn_no_1_rvs_complex.
Boundary reactions, cytoplasm, leaves the system: URIt2_no_1_fwd_complex; URIt2_no_2_fwd_complex; VALt2r_no_1_fwd_complex; VALt2r_no_1_rvs_complex; VALt2r_no_2_fwd_complex; VALt2r_no_2_rvs_complex; XPPT_no_1_fwd_complex; XYLR_no_1_fwd_complex; XYLR_no_2_fwd_complex; YUMPS_no_1_fwd_complex; YUMPS_no_1_rvs_complex; YUMPS_no_2_fwd_complex; YUMPS_no_2_rvs_complex; YUMPS_no_3_fwd_complex; YUMPS_no_3_rvs_complex; ZYMSTt_no_1_fwd_complex; ZYMSTt_no_1_rvs_complex; NDP7_no_1_fwd_complex; ACOAHim_no_1_fwd_complex; NADS1n_no_1_fwd_complex; TYRTAim_no_1_fwd_complex; TYRTAip_no_1_fwd_complex; FTHFLmi_no_1_fwd_complex; GLYCDy_no_1_fwd_complex; VALTAim_no_1_fwd_complex; DASYNm_PP_no_1_fwd_complex; DASYNm_PP_no_1_rvs_complex; PSERSm_PP_no_1_fwd_complex; DHORDfum_no_1_fwd_complex; BTDD_RR_no_1_fwd_complex; BTDD_RR_no_1_rvs_complex; G6PI3_no_1_fwd_complex; G6PI3_no_1_rvs_complex; PPTTm_no_1_fwd_complex; ACON3MT_no_1_fwd_complex; PI3P5K_PP_no_1_fwd_complex; HEMEOSm_no_1_fwd_complex; PLBP1I_PPe_no_1_fwd_complex; ACALDCD_no_1_fwd_complex; ARAB14LO_no_1_fwd_complex; ARAB14LO_no_1_rvs_complex; 16GS_no_1_fwd_complex; 16GS_no_2_fwd_complex; GLCGSDv_no_1_fwd_complex; 3IPM3MT_no_1_fwd_complex; 3MOBDC_no_1_fwd_complex; 4MOPDC_no_1_fwd_complex; 4MOPDC_no_2_fwd_complex; ACHLE1_no_1_fwd_complex; ACHLE2_no_1_fwd_complex; ACHLE3_no_1_fwd_complex; ALCD22xi_no_1_fwd_complex; ALCD22xi_no_2_fwd_complex; ALCD22xim_no_1_fwd_complex; ALCD22yi_no_1_fwd_complex; ALCD22yi_no_2_fwd_complex; ALCD23xi_no_1_fwd_complex; ALCD23xi_no_2_fwd_complex; ALCD23xim_no_1_fwd_complex; ALCD23yi_no_1_fwd_complex; ALCD24xi_no_1_fwd_complex; ALCD24xi_no_2_fwd_complex; ALCD24xim_no_1_fwd_complex; ALCD24yi_no_1_fwd_complex; ALCD25xi_no_1_fwd_complex; ALCD25xi_no_2_fwd_complex; ALCD25xim_no_1_fwd_complex; ALCD25yi_no_1_fwd_complex; ALCD26xi_no_1_fwd_complex; ALCD26xi_no_2_fwd_complex; ALCD26xim_no_1_fwd_complex; PTE10x_no_1_fwd_complex; PTE11x_no_1_fwd_complex; PTE7x_no_1_fwd_complex; PTE8x_no_1_fwd_complex; PTE9x_no_1_fwd_complex; PCDAGAT_no_1_fwd_complex; DHORD4i_no_1_fwd_complex; DHORDi_no_1_fwd_complex; COAHLp_no_1_fwd_complex; LPP_PP_no_1_fwd_complex; LPP_PP_no_2_fwd_complex; MI13456PKn_no_1_fwd_complex; PI35BP5P_PP_no_1_fwd_complex; PI35BP5P_PP_no_2_fwd_complex; PIN4Kn_PP_no_1_fwd_complex; PMI12346PS_no_1_fwd_complex; PMI1346PS_no_1_fwd_complex; HEMEOMOm_no_1_fwd_complex; HEMEOMOm_no_2_fwd_complex; HEMEOMOm_no_3_fwd_complex; PYRDC2_no_1_fwd_complex; SBPP2er_no_1_fwd_complex; C22STDSx_no_1_fwd_complex; C22STDSx_no_2_fwd_complex; C22STDSx_no_3_fwd_complex; C22STDSx_no_4_fwd_complex; LNS14DMx_no_1_fwd_complex; LNS14DMx_no_2_fwd_complex; LNS14DMx_no_3_fwd_complex; LNS14DMx_no_4_fwd_complex; THZPSN1_PP_no_1_fwd_complex; THZPSN2_PP_no_1_fwd_complex; FECOSTt_no_1_fwd_complex; FECOSTt_no_1_rvs_complex; G3PIt_no_1_fwd_complex; G3PIt_no_1_rvs_complex; GLYCt2_no_1_fwd_complex; LANOSTt_no_1_fwd_complex; LANOSTt_no_1_rvs_complex; NACt_no_1_fwd_complex; NACt_no_1_rvs_complex; NFORTYRt_no_1_fwd_complex; NH4ti_no_1_fwd_complex; PTRCt3i_no_1_fwd_complex; PTRCt3i_no_2_fwd_complex; PTRCtex2_no_1_fwd_complex; SO3ti_no_1_fwd_complex; SPMDt3i_no_1_fwd_complex; SPMDt3i_no_2_fwd_complex; SPMDtex2_no_1_fwd_complex; SPRMt2i_no_1_fwd_complex; SPRMt2i_no_2_fwd_complex; SPRMt2i_no_3_fwd_complex; GDPMANNtg_no_1_fwd_complex; UDPGALt2g_no_1_fwd_complex; CTPtm_no_1_fwd_complex; GLUt7m_no_1_fwd_complex; THMPPt2m_no_1_fwd_complex; ASNt6_no_1_fwd_complex; GLNt6_no_1_fwd_complex; GLUt7_no_1_fwd_complex; ILEt6_no_1_fwd_complex; LEUt6_no_1_fwd_complex; TCHOLAabcv_no_1_fwd_complex; NFTYROX_no_1_fwd_complex; NFTYROX_no_2_fwd_complex; 2DOXG6PP_no_1_fwd_complex; THIORDXm_no_1_fwd_complex; THIORDXm_no_1_rvs_complex; THIORDXm_no_2_fwd_complex; THIORDXm_no_2_rvs_complex; THIORDXni_no_1_fwd_complex; THIORDXni_no_2_fwd_complex; THIORDXp_no_1_fwd_complex; THIORDXp_no_1_rvs_complex; THIORDXp_no_2_fwd_complex; THIORDXp_no_2_rvs_complex; GCC2bim_no_1_fwd_complex; GCC2bim_no_2_fwd_complex.
Boundary reactions, cytoplasm, leaves the system: GCC2bim_no_3_fwd_complex; GCC2bim_no_4_fwd_complex; 2OXOADPTm_no_1_fwd_complex; 2OXOADPTm_no_1_rvs_complex; 3HAD100m_no_1_fwd_complex; 3HAD120m_no_1_fwd_complex; 3HAD140m_no_1_fwd_complex; 3HAD160m_no_1_fwd_complex; 3HAD180m_no_1_fwd_complex; 3HAD40m_no_1_fwd_complex; 3HAD60m_no_1_fwd_complex; 3HAD80m_no_1_fwd_complex; 3OAR100m_no_1_fwd_complex; 3OAR100m_no_1_rvs_complex; 3OAR100m_no_2_fwd_complex; 3OAR100m_no_2_rvs_complex; 3OAR120m_no_1_fwd_complex; 3OAR120m_no_1_rvs_complex; 3OAR120m_no_2_fwd_complex; 3OAR120m_no_2_rvs_complex; 3OAR140m_no_1_fwd_complex; 3OAR140m_no_1_rvs_complex; 3OAR140m_no_2_fwd_complex; 3OAR140m_no_2_rvs_complex; 3OAR160m_no_1_fwd_complex; 3OAR160m_no_1_rvs_complex; 3OAR160m_no_2_fwd_complex; 3OAR160m_no_2_rvs_complex; 3OAR180m_no_1_fwd_complex; 3OAR180m_no_1_rvs_complex; 3OAR180m_no_2_fwd_complex; 3OAR180m_no_2_rvs_complex; 3OAR40m_no_1_fwd_complex; 3OAR40m_no_1_rvs_complex; 3OAR40m_no_2_fwd_complex; 3OAR40m_no_2_rvs_complex; 3OAR60m_no_1_fwd_complex; 3OAR60m_no_1_rvs_complex; 3OAR60m_no_2_fwd_complex; 3OAR60m_no_2_rvs_complex; 3OAR80m_no_1_fwd_complex; 3OAR80m_no_1_rvs_complex; 3OAR80m_no_2_fwd_complex; 3OAR80m_no_2_rvs_complex; 3OAS100m_no_1_fwd_complex; 3OAS120m_no_1_fwd_complex; 3OAS140m_no_1_fwd_complex; 3OAS160m_no_1_fwd_complex; 3OAS180_no_1_fwd_complex; 3OAS60m_no_1_fwd_complex; 3OAS80m_no_1_fwd_complex; 3SALACBOXL_no_1_fwd_complex; 3SALACBOXL_no_2_fwd_complex; 3SALATAi_no_1_fwd_complex; 3SALATAi_no_2_fwd_complex; 5HOXINDACTOX_no_1_fwd_complex; AASAD3_no_1_fwd_complex; ACACT10m_no_1_fwd_complex; ACACT2rx_no_1_fwd_complex; ACACT3rx_no_1_fwd_complex; ACACT3rx_no_2_fwd_complex; ACGPID_no_1_fwd_complex; ACOAH_no_1_fwd_complex; ACODA_no_1_fwd_complex; ACPS1_no_1_fwd_complex; ADPRDP_no_1_fwd_complex; AHSERL2_no_1_fwd_complex; ALDD2x_no_1_fwd_complex; ALKP_no_1_fwd_complex; ALKPv_no_1_fwd_complex; AMPTASECG_no_1_fwd_complex; AMPTASECG_no_2_fwd_complex; AMPTASECG_no_3_fwd_complex; AMPTASECG_no_4_fwd_complex; AMPTASECG_no_5_fwd_complex; AMPTASECG_no_6_fwd_complex; AMPTASECG_no_7_fwd_complex; APAT2r_no_1_fwd_complex; APAT2r_no_2_fwd_complex; APRAUR_no_1_fwd_complex; ASPO1_no_1_fwd_complex; ASPO6_no_1_fwd_complex; BBHOX_no_1_fwd_complex; BBHOX_no_2_fwd_complex; BDMT_no_1_fwd_complex; BMTer_no_1_fwd_complex; BMTer_no_2_fwd_complex; BMTer_no_3_fwd_complex; BMTer_no_4_fwd_complex; BMTer_no_5_fwd_complex; BMTer_no_6_fwd_complex; BMTer_no_7_fwd_complex; BMTer_no_8_fwd_complex; BMTer_no_9_fwd_complex; BMTer_no_10_fwd_complex; BMTer_no_11_fwd_complex; BMTer_no_12_fwd_complex; BMTer_no_13_fwd_complex; BMTer_no_14_fwd_complex; BMTer_no_15_fwd_complex; BPNT2_no_1_fwd_complex; CHTNASE_no_1_fwd_complex; CYSO_no_1_fwd_complex; CYSSm_no_1_fwd_complex; CYTDK1_no_1_fwd_complex; DALAOX_no_1_fwd_complex; DESAT18_10_no_1_fwd_complex; DESAT18_10_no_2_fwd_complex; DHAD1_no_1_fwd_complex; DHPPDA2_no_1_fwd_complex; DHPS_no_1_fwd_complex; DOLASNT_no_1_fwd_complex; DOLPGT1_no_1_fwd_complex; DOLPGT2_no_1_fwd_complex; DOLPGT3_no_1_fwd_complex; DOLPMT1_no_1_fwd_complex; DOLPMT2_no_1_fwd_complex; DOLPMT3_no_1_fwd_complex; DOLPMT4_no_1_fwd_complex; EAR100ym_no_1_fwd_complex; EAR100ym_no_1_rvs_complex; EAR100ym_no_2_fwd_complex; EAR100ym_no_2_rvs_complex; EAR120ym_no_1_fwd_complex; EAR120ym_no_1_rvs_complex; EAR120ym_no_2_fwd_complex; EAR120ym_no_2_rvs_complex; EAR140ym_no_1_fwd_complex; EAR140ym_no_1_rvs_complex; EAR140ym_no_2_fwd_complex; EAR140ym_no_2_rvs_complex; EAR160ym_no_1_fwd_complex; EAR160ym_no_1_rvs_complex; EAR160ym_no_2_fwd_complex; EAR160ym_no_2_rvs_complex; EAR180xm_no_1_fwd_complex; EAR180xm_no_1_rvs_complex; EAR180xm_no_2_fwd_complex; EAR180xm_no_2_rvs_complex; EAR40ym_no_1_fwd_complex; EAR40ym_no_1_rvs_complex; EAR40ym_no_2_fwd_complex; EAR40ym_no_2_rvs_complex; EAR60ym_no_1_fwd_complex; EAR60ym_no_1_rvs_complex; EAR60ym_no_2_fwd_complex; EAR60ym_no_2_rvs_complex; EAR80ym_no_1_fwd_complex; EAR80ym_no_1_rvs_complex; EAR80ym_no_2_fwd_complex.